One subsystem of Lactobacillus plantarum strain SF2A35B (Tjmoutinho/Lactobacillus), a genome-scale metabolic model of Lactiplantibacillus plantarum: 7 reactions and 6 genes.
The model file names no subsystems; reactions are grouped by the subsystem or pathway that their identifiers have in BiGG, VMH, KEGG or MetaCyc, so a group may be only a fragment of its pathway.

1. rxn04723, EC 1.2.1.-
   H2O + NAD + 3-Methylsalicylaldehyde <-> NADH + 2 H+ + 3-Methylsalicylate  (cytosol)
   Genes: 1590_._174_._peg_._2711

2. (2-naphthyl)methanol:NAD+ oxidoreductase, EC 1.1.1.1
   NAD + (2-Naphthyl)methanol <-> NADH + H+ + 2-Naphthaldehyde  (cytosol)
   Genes: 1590_._174_._peg_._1138 or 1590_._174_._peg_._1661 or 1590_._174_._peg_._1741 or 1590_._174_._peg_._1952 or 1590_._174_._peg_._654

3. rxn04737, EC 1.2.1.-
   H2O + NAD + 2-Naphthaldehyde <-> NADH + 2 H+ + 2-Naphthoic acid  (cytosol)
   Genes: 1590_._174_._peg_._2711

4. salicylaldehyde:NAD+ oxidoreductase, EC 1.2.1.-, 1.2.1.65
   H2O + NAD + Salicylaldehyde <-> NADH + 2 H+ + SALC  (cytosol)
   Genes: 1590_._174_._peg_._2711

5. 1-hydroxymethylnaphthalene:NAD+ oxidoreductase, EC 1.1.1.1
   NAD + 1-Naphthalenemethanol <-> NADH + H+ + 1-Naphthaldehyde  (cytosol)
   Genes: 1590_._174_._peg_._1138 or 1590_._174_._peg_._1661 or 1590_._174_._peg_._1741 or 1590_._174_._peg_._1952 or 1590_._174_._peg_._654

6. rxn04727, EC 1.2.1.-
   H2O + NAD + 1-Naphthaldehyde <-> NADH + 2 H+ + 1-Naphthoic acid  (cytosol)
   Genes: 1590_._174_._peg_._2711

7. rxn04744, EC 1.2.1.-
   H2O + NAD + 4-Hydroxymethylsalicylaldehyde <-> NADH + 2 H+ + 4-Hydroxymethylsalicylate  (cytosol)
   Genes: 1590_._174_._peg_._2711

Subsystem: Naphthalene degradation